AGORA 1.03 Lactobacillus paracasei subsp. paracasei 8700:2: Urea cycle
Organism: Lactobacillus paracasei subsp. paracasei 8700:2
3 reactions and 3 genes.

1. Acetylornithine deacetylase, reversible
   N(2)-acetyl-L-ornithine + Water ⇌ acetate + Ornithine  (cytosol)
   Genes: 537973.8.peg.321 or 537973.8.peg.821

2. Ornithine Decarboxylase, EC 4.1.1.17
   proton + Ornithine → carbon dioxide + Putrescine  (cytosol)
   Genes: 537973.8.peg.687

3. L-Glutamate 5-Semialdehyde Dehydratase (Spontaneous)
   L-Glutamate 5-semialdehyde → 1-Pyrroline-5-carboxylate + Water + proton  (cytosol)